prueba_sbml (anvasquezre/cobrapy_pipeline): genome-scale metabolic model of an organism or community that the file does not name
File prueba_sbml in the GitHub repository anvasquezre/cobrapy_pipeline.

The model has 207 reactions, 174 metabolites and 0 genes. Metabolites by compartment: cytosol 126, extracellular space 22, periplasm 19, compartment x 7.
The model file names no subsystems; reactions are grouped by the subsystem or pathway that their identifiers have in BiGG, VMH, KEGG or MetaCyc, so a group may be only a fragment of its pathway.

Subsystems (reactions, genes):
- Reactions with no subsystem: 71, 0
- Transport: 29, 0
- Exchange and demand reactions: 23, 0
- Glycolysis / Gluconeogenesis: 13, 0
- Transport, extracellular: 10, 0
- Citric Acid Cycle: 8, 0
- Pentose phosphate pathway: 8, 0
- Oxidative Phosphorylation: 7, 0
- Anaplerotic Reactions: 6, 0
- Alternate Carbon Metabolism: 6, 0
- Pyruvate metabolism: 6, 0
- Transport, Peroxisomal: 5, 0
- Glutamate metabolism: 4, 0
- Membrane Lipid Metabolism: 3, 0
- Transport, Inner Membrane: 2, 0
- Nucleotide Salvage Pathway: 1, 0
- Biomass and maintenance functions: 1, 0
- Fatty Acid Degradation: 1, 0
- Butanoate metabolism: 1, 0
- Transport, Outer Membrane Porin: 1, 0
- Glycolysis: 1, 0